Arginine and proline metabolism in an organism or community that the file does not name
Subsystem of bin_29_2_acIII_SEED_model (celawson87/reverseEcology), a genome-scale metabolic model of an organism or community that the file does not name. It holds 27 reactions and 33 genes.
The model file names no subsystems; reactions are grouped by the subsystem or pathway that their identifiers have in BiGG, VMH, KEGG or MetaCyc, so a group may be only a fragment of its pathway.

1. L-Arginine carboxy-lyase (rxn00405_c0), EC 4.1.1.19
   H+ + L-Arginine -> CO2 + Agmatine  (cytosol_0)
   Genes: bin_29_2_acIII_CDS_1450

2. Agmatine amidinohydrolase (rxn00858_c0), EC 3.5.3.11
   H2O + Agmatine -> Putrescine + Urea  (cytosol_0)
   Genes: bin_29_2_acIII_CDS_377 or bin_29_2_acIII_CDS_1642 or bin_29_2_acIII_CDS_1725 or bin_29_2_acIII_CDS_1398

3. N2-Acetyl-L-ornithine:2-oxoglutarate aminotransferase (rxn01637_c0), EC 2.6.1.11
   2-Oxoglutarate + N-Acetylornithine <-> 2-Acetamido-5-oxopentanoate + L-Glutamate  (cytosol_0)
   Genes: bin_29_2_acIII_CDS_7

4. ATP:L-glutamate 5-phosphotransferase (rxn00179_c0), EC 2.7.2.11
   H+ + ATP + L-Glutamate <-> L-Glutamyl 5-phosphate + ADP  (cytosol_0)
   Genes: bin_29_2_acIII_CDS_1754

5. L-Glutamate-5-semialdehyde:NADP+ 5-oxidoreductase (phosphorylationg) (rxn02373_c0), EC 1.2.1.41
   L-Glutamyl 5-phosphate + NADPH -> L-Glutamate5-semialdehyde + NADP + Phosphate  (cytosol_0)
   Genes: bin_29_2_acIII_CDS_1753

6. L-Glutamate 5-semialdehyde:NAD+ oxidoreductase (rxn00183_c0), EC 1.5.1.12
   L-Glutamate5-semialdehyde + H2O + NAD -> 2 H+ + NADH + L-Glutamate  (cytosol_0)
   Genes: bin_29_2_acIII_CDS_732

7. L-Ornithine:2-oxo-acid aminotransferase (rxn00467_c0), EC 2.6.1.13
   Ornithine + 2-Oxoglutarate <-> L-Glutamate5-semialdehyde + L-Glutamate  (cytosol_0)
   Genes: bin_29_2_acIII_CDS_743

8. Acetyl-CoA:L-glutamate N-acetyltransferase (rxn00192_c0), EC 2.3.1.1
   L-Glutamate + Acetyl-CoA -> H+ + N-Acetyl-L-glutamate + CoA  (cytosol_0)
   Genes: bin_29_2_acIII_CDS_440 or bin_29_2_acIII_CDS_9

9. N2-Acetyl-L-ornithine:L-glutamate N-acetyltransferase (rxn01636_c0), EC 2.3.1.35
   L-Glutamate + N-Acetylornithine <-> Ornithine + N-Acetyl-L-glutamate  (cytosol_0)
   Genes: bin_29_2_acIII_CDS_9

10. L-Ornithine ammonia-lyase(cyclizing) (rxn00471_c0), EC 4.3.1.12
   Ornithine -> H+ + NH3 + L-Proline  (cytosol_0)
   Genes: bin_29_2_acIII_CDS_2416

11. L-Proline:NAD+ 5-oxidoreductase (rxn00929_c0), EC 1.5.1.2
   L-Proline + NAD <-> H+ + NADH + 1-Pyrroline-5-carboxylate  (cytosol_0)
   Genes: bin_29_2_acIII_CDS_886

12. Proline dehydrogenase (rxn09188_c0), EC 1.5.99.8
   FAD + L-Proline <-> FADH2 + 1-Pyrroline-5-carboxylate  (cytosol_0)
   Genes: bin_29_2_acIII_CDS_732

13. L-Proline:NADP+ 5-oxidoreductase (rxn00931_c0), EC 1.5.1.2
   NADP + L-Proline <-> H+ + 1-Pyrroline-5-carboxylate + NADPH  (cytosol_0)
   Genes: bin_29_2_acIII_CDS_886

14. L-Proline racemase (rxn00933_c0), EC 5.1.1.4
   L-Proline <-> D-Proline  (cytosol_0)
   Genes: bin_29_2_acIII_CDS_2414

15. D-Proline:oxygen oxidoreductase (deaminating) (rxn02071_c0), EC 1.4.3.3
   D-Proline + O2 -> 1-Pyrroline-2-carboxylate + H2O2  (cytosol_0)
   Genes: bin_29_2_acIII_CDS_2405

16. Carbamoyl-phosphate:L-ornithine carbamoyltransferase (rxn01019_c0), EC 2.1.3.3
   Ornithine + Carbamoylphosphate -> 2 H+ + Phosphate + Citrulline  (cytosol_0)
   Genes: bin_29_2_acIII_CDS_6

17. ATP:N-acetyl-L-glutamate 5-phosphotransferase (rxn01917_c0), EC 2.7.2.8
   H+ + ATP + N-Acetyl-L-glutamate <-> n-acetylglutamyl-phosphate + ADP  (cytosol_0)
   Genes: bin_29_2_acIII_CDS_8

18. N-Acetyl-L-glutamate-5-semialdehyde:NADP+ 5-oxidoreductase (rxn02465_c0), EC 1.2.1.38
   n-acetylglutamyl-phosphate + NADPH -> NADP + 2-Acetamido-5-oxopentanoate + Phosphate  (cytosol_0)
   Genes: bin_29_2_acIII_CDS_10

19. L-glutamate 5-semialdehyde dehydratase (spontaneous) (rxn02374_c0)
   L-Glutamate5-semialdehyde -> H+ + H2O + 1-Pyrroline-5-carboxylate  (cytosol_0)
   Genes: unknown gene

20. N-Carbamoylputrescine amidohydrolase (rxn00853_c0), EC 3.5.1.53
   2 H+ + H2O + N-Carbamoylputrescine -> Putrescine + NH3 + CO2  (cytosol_0)
   Genes: bin_29_2_acIII_CDS_1862 or bin_29_2_acIII_CDS_1872

21. 1-Pyrroline-4-hydroxy-2-carboxylate aminohydrolase (decyclizing) (rxn01635_c0), EC 3.5.4.22
   2,5-Dioxopentanoate + NH3 -> H+ + 1-Pyrroline-4-hydroxy-2-carboxylate + H2O  (cytosol_0)
   Genes: bin_29_2_acIII_CDS_2402

22. 4-Aminobutyraldehyde:NAD+ oxidoreductase (rxn01459_c0), EC 1.2.1.3
   4-Aminobutanal + NADP + H2O -> 2 H+ + GABA + NADPH  (cytosol_0)
   Genes: bin_29_2_acIII_CDS_1243 or bin_29_2_acIII_CDS_1523 or bin_29_2_acIII_CDS_2372 or bin_29_2_acIII_CDS_1659 or bin_29_2_acIII_CDS_1524 or bin_29_2_acIII_CDS_1479 or bin_29_2_acIII_CDS_1061 or bin_29_2_acIII_CDS_2360

23. L-Arginine amidinohydrolase (rxn00394_c0), EC 3.5.3.1
   H2O + L-Arginine -> Urea + Ornithine  (cytosol_0)
   Genes: bin_29_2_acIII_CDS_1610

24. trans-4-Hydroxy-L-proline 2-epimerase (rxn02360_c0), EC 5.1.1.8
   trans-4-Hydroxy-L-proline <-> cis-4-Hydroxy-D-proline  (cytosol_0)
   Genes: bin_29_2_acIII_CDS_2401

25. cis-4-Hydroxy-D-proline:oxygen oxidoreductase (deaminating) (rxn02946_c0), EC 1.4.3.3
   cis-4-Hydroxy-D-proline + O2 -> 1-Pyrroline-4-hydroxy-2-carboxylate + H2O2  (cytosol_0)
   Genes: bin_29_2_acIII_CDS_2405

26. 4-aminobutanal:NAD+ 1-oxidoreductase (rxn01851_c0), EC 1.2.1.3
   4-Aminobutanal + H2O + NAD -> 2 H+ + NADH + GABA  (cytosol_0)
   Genes: bin_29_2_acIII_CDS_134 or (bin_29_2_acIII_CDS_1243 or bin_29_2_acIII_CDS_1523 or bin_29_2_acIII_CDS_2372 or bin_29_2_acIII_CDS_1659 or bin_29_2_acIII_CDS_1524 or bin_29_2_acIII_CDS_1479 or bin_29_2_acIII_CDS_1061 or bin_29_2_acIII_CDS_2360)

27. trans-4-Hydroxy-L-proline:NAD+ oxidoreductase (rxn02359_c0), EC 1.5.99.8
   FAD + trans-4-Hydroxy-L-proline <-> 3-Hydroxy-L-1-pyrroline-5-carboxylate + FADH2  (cytosol_0)
   Genes: bin_29_2_acIII_CDS_732